Fatty acid biosynthesis in Desulfovibrio desulfuricans ND132
Subsystem of Path2Models BMID000000140396, a genome-scale metabolic model of Desulfovibrio desulfuricans ND132. It holds 44 reactions and 11 genes.
The model assigns no subsystems; reactions are grouped by the KEGG pathway of their KEGG reaction, so a group may be only a fragment of its pathway. Arrows are two-way because the pipeline did not curate directions.

- H(+) + NADH(2-) + (2E)-Octadecenoyl-[acp] ⇌ Octadecanoyl-[acyl-carrier protein] + NAD(+) in the intracellular. R07765 (EC 1.3.1.93), encoded by DND132_2290.
- H(+) + NADH(2-) + trans-Hexadec-2-enoyl-[acp] ⇌ NAD(+) + palmitoyl-[acyl-carrier protein] in the intracellular. Hexadecanoyl-[acyl-carrier protein]:malonyl-CoA C-acyltransferase(decarboxylating, oxoacyl- and enoyl-reducing) (EC 1.3.1.9, 2.3.1.86), encoded by DND132_2290.
- CO(2) + 3-Oxostearoyl-[acp] + holo-[acyl-carrier protein] ⇌ carboxyacetyl-[acyl-carrier protein] + palmitoyl-[acyl-carrier protein] in the intracellular. R07762 (EC 2.3.1.179, 2.3.1.199, 2.3.1.41), encoded by DND132_1654.
- H(+) + trans-Hexadec-2-enoyl-[acp] + NADPH ⇌ NADP(+) + palmitoyl-[acyl-carrier protein] in the intracellular. Hexadecanoyl-[acyl-carrier protein:malonyl-CoA C-acyltransferase(decarboxylating, oxoacyl- and enoyl-reducing and thioester-hydrolysing) (EC 1.3.1.10, 2.3.1.85), encoded by DND132_2290.
- H(+) + 3-Oxostearoyl-[acp] + NADPH ⇌ 3-Hydroxyoctadecanoyl-[acp] + NADP(+) in the intracellular. R07763 (EC 1.1.1.100), encoded by DND132_1656.
- H2O + (2E)-Octadecenoyl-[acp] ⇌ 3-Hydroxyoctadecanoyl-[acp] in the intracellular. R07764 (EC 4.2.1.134), encoded by DND132_0624.
- H(+) + 3-oxopalmitoyl-[acyl-carrier protein] + NADPH ⇌ (3R)-3-Hydroxypalmitoyl-[acyl-carrier protein] + NADP(+) in the intracellular. (3R)-3-Hydroxypalmitoyl-[acyl-carrier-protein]:NADP+ oxidoreductase (EC 1.1.1.100, 2.3.1.85, 2.3.1.86), encoded by DND132_1656.
- H2O + trans-Hexadec-2-enoyl-[acp] ⇌ (3R)-3-Hydroxypalmitoyl-[acyl-carrier protein] in the intracellular. (3R)-3-Hydroxypalmitoyl-[acyl-carrier-protein] hydro-lyase (EC 2.3.1.85, 2.3.1.86, 4.2.1.59, 4.2.1.61), encoded by DND132_0624.
- H(+) + 3-Oxotetradecanoyl-[acp] + NADPH ⇌ (3R)-3-Hydroxytetradecanoyl-[acyl-carrier protein] + NADP(+) in the intracellular. (3R)-3-Hydroxytetradecanoyl-[acyl-carrier-protein]:NADP+ oxidoreductase (EC 1.1.1.100, 2.3.1.85, 2.3.1.86), encoded by DND132_1656.
- H2O + trans-Tetradec-2-enoyl-[acp] ⇌ (3R)-3-Hydroxytetradecanoyl-[acyl-carrier protein] in the intracellular. (3R)-3-Hydroxypalmitoyl-[acyl-carrier-protein] hydro-lyase (EC 2.3.1.85, 2.3.1.86, 4.2.1.59, 4.2.1.61), encoded by DND132_0624.
- H(+) + 3-Oxododecanoyl-[acp] + NADPH ⇌ (R)-3-Hydroxydodecanoyl-[acp] + NADP(+) in the intracellular. (3R)-3-Hydroxydodecanoyl-[acyl-carrier-protein]:NADP+ oxidoreductase (EC 1.1.1.100, 2.3.1.85, 2.3.1.86), encoded by DND132_1656.
- H2O + trans-Dodec-2-enoyl-[acp] ⇌ (R)-3-Hydroxydodecanoyl-[acp] in the intracellular. (3R)-3-Hydroxybutanoyl-[acyl-carrier-protein] hydro-lyase (EC 2.3.1.85, 2.3.1.86, 4.2.1.58, 4.2.1.59, 4.2.1.60, 4.2.1.61), encoded by DND132_0624.
- H(+) + 3-Oxodecanoyl-[acp] + NADPH ⇌ (3R)-3-Hydroxydecanoyl-[acyl-carrier protein] + NADP(+) in the intracellular. (3R)-3-Hydroxydecanoyl-[acyl-carrier-protein]:NADP+ oxidoreductase (EC 1.1.1.100, 2.3.1.85, 2.3.1.86), encoded by DND132_1656.
- H2O + trans-Dec-2-enoyl-[acp] ⇌ (3R)-3-Hydroxydecanoyl-[acyl-carrier protein] in the intracellular. (3R)-3-Hydroxybutanoyl-[acyl-carrier-protein] hydro-lyase (EC 2.3.1.85, 2.3.1.86, 4.2.1.58, 4.2.1.59, 4.2.1.60, 4.2.1.61), encoded by DND132_0624.
- H(+) + 3-Oxooctanoyl-[acp] + NADPH ⇌ (3R)-3-Hydroxyoctanoyl-[acyl-carrier protein] + NADP(+) in the intracellular. (3R)-3-Hydroxyoctanoyl-[acyl-carrier-protein]:NADP+ oxidoreductase (EC 1.1.1.100, 2.3.1.85, 2.3.1.86), encoded by DND132_1656.
- H2O + trans-Oct-2-enoyl-[acp] ⇌ (3R)-3-Hydroxyoctanoyl-[acyl-carrier protein] in the intracellular. (3R)-3-Hydroxybutanoyl-[acyl-carrier-protein] hydro-lyase (EC 2.3.1.85, 2.3.1.86, 4.2.1.58, 4.2.1.59, 4.2.1.61), encoded by DND132_0624.
- H(+) + 3-Oxohexanoyl-[acp] + NADPH ⇌ (R)-3-Hydroxyhexanoyl-[acp] + NADP(+) in the intracellular. (3R)-3-Hydroxyhexanoyl-[acyl-carrier-protein]:NADP+ oxidoreductase (EC 1.1.1.100, 2.3.1.85, 2.3.1.86), encoded by DND132_1656.
- H2O + trans-Hex-2-enoyl-[acp] ⇌ (R)-3-Hydroxyhexanoyl-[acp] in the intracellular. (3R)-3-Hydroxybutanoyl-[acyl-carrier-protein] hydro-lyase (EC 2.3.1.85, 2.3.1.86, 4.2.1.58, 4.2.1.59), encoded by DND132_0624.
- H(+) + acetoacetyl-[acyl-carrier protein] + NADPH ⇌ NADP(+) + (3R)-3-Hydroxybutanoyl-[acyl-carrier protein] in the intracellular. (3R)-3-Hydroxybutanoyl-[acyl-carrier protein]:NADP+ oxidoreductase (EC 1.1.1.100, 2.3.1.85, 2.3.1.86), encoded by DND132_1656.
- H2O + But-2-enoyl-[acyl-carrier protein] ⇌ (3R)-3-Hydroxybutanoyl-[acyl-carrier protein] in the intracellular. (3R)-3-Hydroxybutanoyl-[acyl-carrier-protein] hydro-lyase (EC 4.2.1.58, 4.2.1.59), encoded by DND132_0624.
- H(+) + trans-Tetradec-2-enoyl-[acp] + NADPH ⇌ NADP(+) + myristoyl-[acyl-carrier protein] in the intracellular. Tetradecanoyl-[acyl-carrier protein]:malonyl-CoA C-acyltransferase(decarboxylating, oxoacyl- and enoyl-reducing and thioester-hydrolysing) (EC 1.3.1.10, 2.3.1.85), encoded by DND132_2290.
- CO(2) + 3-oxopalmitoyl-[acyl-carrier protein] + holo-[acyl-carrier protein] ⇌ carboxyacetyl-[acyl-carrier protein] + myristoyl-[acyl-carrier protein] in the intracellular. Tetradecanoyl-[acyl-carrier protein]:malonyl-[acyl-carrier-protein] C-acyltransferase (decarboxylating) (EC 2.3.1.179, 2.3.1.180, 2.3.1.41, 2.3.1.85, 2.3.1.86), encoded by DND132_1654.
- acetyl-[acyl-carrier protein] + carboxyacetyl-[acyl-carrier protein] ⇌ acetoacetyl-[acyl-carrier protein] + CO(2) + holo-[acyl-carrier protein] in the intracellular. Acyl-[acyl-carrier-protein]:malonyl-[acyl-carrier-protein] C-acyltransferase (decarboxylating) (EC 2.3.1.179, 2.3.1.180, 2.3.1.41, 2.3.1.85, 2.3.1.86), encoded by DND132_0190 or DND132_1657 or DND132_1654.
- CoA + acetyl-[acyl-carrier protein] ⇌ acetyl-CoA(4-) + holo-[acyl-carrier protein] in the intracellular. acetyl-CoA:[acyl-carrier-protein] S-acetyltransferase (EC 2.3.1.179, 2.3.1.180, 2.3.1.38, 2.3.1.41, 2.3.1.85, 2.3.1.86), encoded by DND132_0190 or DND132_1657.
- CO(2) + 3-Oxotetradecanoyl-[acp] + holo-[acyl-carrier protein] ⇌ carboxyacetyl-[acyl-carrier protein] + a dodecanoyl-[acp] in the intracellular. dodecanoyl-[acyl-carrier-protein]:malonyl-[acyl-carrier-protein] C-acyltransferase (decarboxylating) (EC 2.3.1.179, 2.3.1.180, 2.3.1.41, 2.3.1.85, 2.3.1.86), encoded by DND132_1654.
- H(+) + NADH(2-) + trans-Dodec-2-enoyl-[acp] ⇌ a dodecanoyl-[acp] + NAD(+) in the intracellular. Dodecanoyl-[acyl-carrier protein]:malonyl-CoA C-acyltransferase(decarboxylating, oxoacyl- and enoyl-reducing) (EC 1.3.1.9, 2.3.1.86), encoded by DND132_2290.
- H(+) + trans-Dodec-2-enoyl-[acp] + NADPH ⇌ NADP(+) + a dodecanoyl-[acp] in the intracellular. Dodecanoyl-[acyl-carrier protein]: malonyl-CoA C-acyltransferase(decarboxylating, oxoacyl- and enoyl-reducing and thioester-hydrolysing) (EC 1.3.1.10, 2.3.1.85), encoded by DND132_2290.
- H2O + a dodecanoyl-[acp] ⇌ H(+) + laurate + holo-[acyl-carrier protein] in the intracellular. Dodecanoyl-[acyl-carrier-protein] hydrolase (EC 3.1.2.14, 3.1.2.21), no gene assigned.
- CO(2) + 3-Oxododecanoyl-[acp] + holo-[acyl-carrier protein] ⇌ decanoyl-[acyl-carrier protein] + carboxyacetyl-[acyl-carrier protein] in the intracellular. Decanoyl-[acyl-carrier protein]:malonyl-[acyl-carrier-protein] C-acyltransferase (decarboxylating) (EC 2.3.1.179, 2.3.1.180, 2.3.1.41, 2.3.1.85, 2.3.1.86), encoded by DND132_1654.
- H(+) + NADH(2-) + trans-Dec-2-enoyl-[acp] ⇌ decanoyl-[acyl-carrier protein] + NAD(+) in the intracellular. Decanoyl-[acyl-carrier protein]:malonyl-CoA C-acyltransferase(decarboxylating, oxoacyl- and enoyl-reducing) (EC 1.3.1.9, 2.3.1.86), encoded by DND132_2290.
- H(+) + trans-Dec-2-enoyl-[acp] + NADPH ⇌ decanoyl-[acyl-carrier protein] + NADP(+) in the intracellular. Decanoyl-[acyl-carrier protein]:malonyl-CoA C-acyltransferase(decarboxylating, oxoacyl- and enoyl-reducing and thioester-hydrolysing) (EC 1.3.1.10, 2.3.1.85), encoded by DND132_2290.
- H(+) + trans-Oct-2-enoyl-[acp] + NADPH ⇌ NADP(+) + octanoyl-[acyl-carrier protein] in the intracellular. Octanoyl-[acyl-carrier protein]:malonyl-CoA C-acyltransferase(decarboxylating, oxoacyl- and enoyl-reducing and thioester-hydrolysing) (EC 1.3.1.10, 2.3.1.85), encoded by DND132_2290.
- H(+) + trans-Hex-2-enoyl-[acp] + NADPH ⇌ Hexanoyl-[acp] + NADP(+) in the intracellular. Hexanoyl-[acyl-carrier protein]:oxoacyl- and enoyl-reducing and thioester-hydrolysing) (EC 1.3.1.10, 2.3.1.85), encoded by DND132_2290.
- CO(2) + 3-Oxooctanoyl-[acp] + holo-[acyl-carrier protein] ⇌ carboxyacetyl-[acyl-carrier protein] + Hexanoyl-[acp] in the intracellular. hexanoyl-[acyl-carrier protein]:malonyl-[acyl-carrier-protein] C-acyltransferase (decarboxylating) (EC 2.3.1.179, 2.3.1.180, 2.3.1.41, 2.3.1.85, 2.3.1.86), encoded by DND132_1654.
- H(+) + NADH(2-) + trans-Hex-2-enoyl-[acp] ⇌ Hexanoyl-[acp] + NAD(+) in the intracellular. Hexanoyl-[acyl-carrier protein]:malonyl-CoA C-acyltransferase(decarboxylating, oxoacyl- and enoyl-reducing) (EC 1.3.1.9, 2.3.1.86), encoded by DND132_2290.
- H(+) + NADH(2-) + trans-Tetradec-2-enoyl-[acp] ⇌ myristoyl-[acyl-carrier protein] + NAD(+) in the intracellular. Tetradecanoyl-[acyl-carrier protein]:malonyl-CoA C-acyltransferase(decarboxylating, oxoacyl- and enoyl-reducing) (EC 1.3.1.9, 2.3.1.86), encoded by DND132_2290.
- H(+) + NADH(2-) + trans-Oct-2-enoyl-[acp] ⇌ NAD(+) + octanoyl-[acyl-carrier protein] in the intracellular. Octanoyl-[acyl-carrier protein]:malonyl-CoA C-acyltransferase(decarboxylating, oxoacyl- and enoyl-reducing) (EC 1.3.1.9, 2.3.1.86), encoded by DND132_2290.
- H(+) + NADH(2-) + But-2-enoyl-[acyl-carrier protein] ⇌ Butyryl-[acp] + NAD(+) in the intracellular. Butyryl-[acyl-carrier protein]:malonyl-CoA C-acyltransferase(decarboxylating, oxoacyl- and enoyl-reducing) (EC 1.3.1.9, 2.3.1.86), encoded by DND132_2290.
- CO(2) + 3-Oxohexanoyl-[acp] + holo-[acyl-carrier protein] ⇌ carboxyacetyl-[acyl-carrier protein] + Butyryl-[acp] in the intracellular. butyryl-[acyl-carrier protein]:malonyl-[acyl-carrier-protein] C-acyltransferase (decarboxylating) (EC 2.3.1.179, 2.3.1.180, 2.3.1.41, 2.3.1.85, 2.3.1.86), encoded by DND132_1654.
- H(+) + But-2-enoyl-[acyl-carrier protein] + NADPH ⇌ Butyryl-[acp] + NADP(+) in the intracellular. Butyryl-[acyl-carrier protein]:malonyl-CoA C-acyltransferase(decarboxylating, oxoacyl- and enoyl-reducing and thioester-hydrolysing) (EC 1.3.1.10), encoded by DND132_2290.
- CO(2) + 3-Oxodecanoyl-[acp] + holo-[acyl-carrier protein] ⇌ carboxyacetyl-[acyl-carrier protein] + octanoyl-[acyl-carrier protein] in the intracellular. Octanoyl-[acyl-carrier protein]:malonyl-[acyl-carrier-protein] C-acyltransferase (decarboxylating) (EC 2.3.1.179, 2.3.1.180, 2.3.1.41, 2.3.1.85, 2.3.1.86), encoded by DND132_1654.
- CoA + carboxyacetyl-[acyl-carrier protein] ⇌ malonyl-CoA(5-) + holo-[acyl-carrier protein] in the intracellular. Malonyl-CoA:[acyl-carrier-protein] S-malonyltransferase (EC 2.3.1.0, 2.3.1.39, 2.3.1.85, 2.3.1.86), encoded by DND132_1911.
- H(+) + malonyl-CoA(5-) + ADP + phosphate ⇌ acetyl-CoA(4-) + ATP + bicarbonate in the intracellular. Acetyl-CoA:carbon-dioxide ligase (ADP-forming) (EC 6.4.1.2), encoded by DND132_0134.
- diphosphate(3-) + AMP + palmitoyl-CoA ⇌ palmitate + CoA + ATP in the intracellular. Palmitate:CoA ligase (AMP-forming) (EC 6.2.1.12, 6.2.1.3), encoded by DND132_1048 or DND132_1710 or DND132_2822.